# Cardiolipin Biosynthesis CL(17:0/18:1(11Z)/17:0/18:1(11Z)) (SMP0669683)

Organism: Escherichia coli (strain SE11)
Category: Metabolite Pathway / Metabolic
Propagated by homology from SMP0631140

## Description
Phospholipids are membrane components in E. coli. The major phospholipids of E. coli are phosphatidylethanolamine, phosphatidylglycerol, and cardiolipin. All phospholipids contain sn-glycerol-3-phosphate esterified with fatty acids at the sn-1 and sn-2 positions. The reaction starts from a glycerone phosphate (dihydroxyacetone phosphate) produced in glycolysis. The glycerone phosphate is transformed into an sn-glycerol 3-phosphate (glycerol 3 phosphate) by NADPH-driven glycerol-3-phosphate dehydrogenase. sn-Glycerol 3-phosphate is transformed to a 1-acyl-sn-glycerol 3-phosphate (lysophosphatidic acid). This can be achieved by an sn-glycerol-3-phosphate acyltransferase that interacts either with a long-chain acyl-CoA or with an acyl-[acp]. The 1-acyl-sn-glycerol 3-phosphate is transformed into a 1,2-diacyl-sn-glycerol 3-phosphate (phosphatidic acid) through a 1-acylglycerol-3-phosphate O-acyltransferase. This compound is then converted into a CPD-diacylglycerol through a CTP phosphatidate cytididyltransferase. CPD-diacylglycerol can be transformed either into an L-1-phosphatidylserine or an L-1-phosphatidylglycerol-phosphate through a phosphatidylserine synthase or a phosphatidylglycerophosphate synthase, respectively. The L-1-phosphatidylserine transforms into L-1-phosphatidylethanolamine through a phosphatidylserine decarboxylase. On the other hand, L-1-phosphatidylglycerol-phosphate gets transformed into an L-1-phosphatidyl-glycerol through a phosphatidylglycerophosphatase. These 2 products combine to produce a cardiolipin and an ethanolamine. The L-1 phosphatidyl-glycerol can also interact with cardiolipin synthase resulting in a glycerol and a cardiolipin.